Thiamine metabolism in Paracoccus denitrificans
Subsystem of Paracoccus_MinimalMedia_exchanges (Riemer1818/cattlelyst_models_2021), a genome-scale metabolic model of Paracoccus denitrificans. It holds 7 reactions and 5 genes.
The model file names no subsystems; reactions are grouped by the subsystem or pathway that their identifiers have in BiGG, VMH, KEGG or MetaCyc, so a group may be only a fragment of its pathway.

reaction | equation | compartment | EC | gene rule | PMID
ATP:4-amino-5-hydroxymethyl-2-methylpyrimidine 5-phosphotransferase | ATP + Toxopyrimidine <-> ADP + H+ + 4-Amino-5-phosphomethyl-2-methylpyrimidine | cytosol_0 | 2.7.1.49 | fig|266.10.peg.2638 | -
ATP:4-amino-2-methyl-5-phosphomethylpyrimidine phosphotransferase | ATP + H+ + 4-Amino-5-phosphomethyl-2-methylpyrimidine <-> ADP + 4-Amino-2-methyl-5-diphosphomethylpyrimidine | cytosol_0 | 2.7.4.7 | fig|266.10.peg.2638 | -
2 methyl 4 amino 5 hydroxymethylpyrimidine diphosphate 4 methyl 5 2 phosphoethyl thiazole 2 methyl 4 aminopyridine 5 methenyltransferase | 4-Methyl-5--2-phosphoethyl-thiazole + 4-Amino-2-methyl-5-diphosphomethylpyrimidine <-> PPi + Thiamine phosphate | cytosol_0 | 2.5.1.3 | fig|266.10.peg.2634 | -
thiamin monophosphate phosphohydrolase | Phosphate + H+ + Thiamin <-> H2O + Thiamine phosphate | cytosol_0 | 3.1.3.-, 3.1.3.100, 3.1.3.2 | - | -
glycine oxidase | Glycine -> 3 H+ + Iminoglycine | cytosol_0 | 1.4.3.19 | fig|266.10.peg.2637 | -
ATP thiamine diphosphotransferase | ATP + Thiamin <-> AMP + TPP + H+ | cytosol_0 | 2.7.6.2 | fig|266.10.peg.4152 | -
1-Deoxy-D-xylulose-5-phosphate pyruvate-lyase (carboxylating) | Pyruvate + H+ + Glyceraldehyde3-phosphate -> CO2 + 1-deoxy-D-xylulose5-phosphate | cytosol_0 | 2.2.1.7 | fig|266.10.peg.1347 | -

Genes: fig|266.10.peg.2634, fig|266.10.peg.2638, fig|266.10.peg.2637, fig|266.10.peg.4152, fig|266.10.peg.1347